Pentose and glucuronate interconversions in Saccharomyces cerevisiae S288C
Subsystem of The Consensus Genome-Scale Metabolic Model of Yeast (hongzhonglu/digital_cell_course), a genome-scale metabolic model of Saccharomyces cerevisiae S288C. It holds 5 reactions and 1 gene.

1. arabinose reductase, EC 1.1.1.-, 1.1.1.21
   H+ + L-arabinose + NADPH -> L-arabinitol + NADP(+)  (cytoplasm)
   Genes: GRE3 [YHR104W]

2. L-arabinitol:NAD+ 4-oxidoreductase (L-xylulose-forming), EC 1.1.1.12
   L-arabinitol + NAD -> H+ + NADH + L-xylulose  (cytoplasm)
   Note: added after the Biolog update (PR #149); rhea:16381;D-arabinose_C Source | MetaNetX ID curated (PR #220)

3. Xylitol:NADP+ 4-oxidoreductase (L-xylulose-forming), EC 1.1.1.10
   H+ + NADPH + L-xylulose <-> NADP(+) + xylitol  (cytoplasm)
   Note: added after the Biolog update (PR #149); rhea:17025;D-arabinose_C Source

4. xylose reductase, EC 1.1.1.-, 1.1.1.21
   D-xylose + H+ + NADPH -> NADP(+) + xylitol  (cytoplasm)
   Genes: GRE3 [YHR104W]

5. D-arabinitol:NAT 4-oxidoreductase, EC 1.1.1.11
   NAD + D-arabinitol -> D-xylulose + H+ + NADH  (cytoplasm)
   Note: added after the Biolog update (PR #149); rhea:17921;D-arabinose_C Source